Threonine and Lysine Metabolism in an organism or community that the file does not name
Subsystem of CL_bin_8_pep (JianfengLiu1/Biohydrogen_GEMs_iMeta), a genome-scale metabolic model of an organism or community that the file does not name. It holds 14 reactions and 14 genes.
The model file names no subsystems; reactions are grouped by the subsystem or pathway that their identifiers have in BiGG, VMH, KEGG or MetaCyc, so a group may be only a fragment of its pathway.

1. Aspartate kinase (ASPK), EC 2.7.2.4
   L-Aspartate + ATP <-> 4-Phospho-L-aspartate + ADP  (cytosol)
   Genes: CL_bin_8_GM000913

2. Aspartate-semialdehyde dehydrogenase (ASAD), EC 1.2.1.11
   L-Aspartate 4-semialdehyde + NADP+ + Phosphate <-> 4-Phospho-L-aspartate + H+ + NADPH  (cytosol)
   Genes: CL_bin_8_GM000971

3. L-allo-threonine dehydrogenase (ATHRDHr), EC 1.1.1.381
   L-Allo-threonine + NADP+ <-> L-2-Amino-3-oxobutanoate + H+ + NADPH  (cytosol)

4. Homoserine dehydrogenase (NADPH) (HSDy), EC 1.1.1.3
   L-Homoserine + NADP+ <-> L-Aspartate 4-semialdehyde + H+ + NADPH  (cytosol)
   Genes: CL_bin_8_GM000251 or CL_bin_8_GM000302

5. Dihydrodipicolinate synthase (DHDPS)
   L-Aspartate 4-semialdehyde + Pyruvate -> 2,3-Dihydrodipicolinate + 2 H2O + H+  (cytosol)
   Genes: CL_bin_8_GM000513 or CL_bin_8_GM000972

6. Homoserine kinase (HSK), EC 2.7.1.39
   ATP + L-Homoserine -> ADP + H+ + O-Phospho-L-homoserine  (cytosol)
   Genes: CL_bin_8_GM001176

7. Threonine synthase (THRS), EC 4.2.3.1
   H2O + O-Phospho-L-homoserine -> Phosphate + L-Threonine  (cytosol)
   Genes: CL_bin_8_GM000057 or CL_bin_8_GM001175

8. Threonine aldolase (THRA), EC 4.1.2.48, 4.1.2.5
   L-Threonine -> Acetaldehyde + Glycine  (cytosol)
   Genes: CL_bin_8_GM000305

9. Succinyl-diaminopimelate desuccinylase (SDPDS), EC 3.5.1.18
   H2O + N-Succinyl-LL-2,6-diaminoheptanedioate -> LL-2,6-Diaminoheptanedioate + Succinate  (cytosol)
   Genes: CL_bin_8_GM000425 or CL_bin_8_GM001029

10. Diaminopimelate epimerase (DAPE), EC 5.1.1.7
   LL-2,6-Diaminoheptanedioate <-> Meso-2,6-Diaminoheptanedioate  (cytosol)
   Genes: CL_bin_8_GM000681

11. Diaminopimelate decarboxylase (DAPDC), EC 4.1.1.20
   Meso-2,6-Diaminoheptanedioate + H+ -> CO2 + L-Lysine  (cytosol)
   Genes: CL_bin_8_GM000679

12. Succinyldiaminopimelate transaminase (SDPTA), EC 2.6.1.17
   2-Oxoglutarate + N-Succinyl-LL-2,6-diaminoheptanedioate <-> L-Glutamate + N-Succinyl-2-L-amino-6-oxoheptanedioate  (cytosol)

13. Tetrahydrodipicolinate succinylase (THDPS), EC 2.3.1.117
   H2O + Succinyl-CoA + 2,3,4,5-Tetrahydrodipicolinate -> CoA + N-Succinyl-2-L-amino-6-oxoheptanedioate  (cytosol)

14. L-allo-Threonine Aldolase (THRA2)
   L-Allo-threonine -> Acetaldehyde + Glycine  (cytosol)
   Genes: CL_bin_8_GM000305

Genes: CL_bin_8_GM000971, CL_bin_8_GM000913, CL_bin_8_GM000679, CL_bin_8_GM000681, CL_bin_8_GM000513, CL_bin_8_GM000972, CL_bin_8_GM000251, CL_bin_8_GM000302, CL_bin_8_GM001176, CL_bin_8_GM000425, CL_bin_8_GM001029, CL_bin_8_GM000305, CL_bin_8_GM000057, CL_bin_8_GM001175